Organism: Rattus norvegicus
Category: Metabolic

## Summary
A triglyceride (TG, triacylglycerol, TAG, or triacylglyceride) is an ester derived from glycerol and three fatty acids. Triglycerides are the main constituents of body fat in humans and other animals, as well as vegetable fat. They are also present in the blood to enable the bidirectional transference of adipose fat and blood glucose from the liver, and are a major component of human skin oils (Wikipedia). De novo biosynthesis of triglycerides is also known as the phosphatidic acid pathway, and it is mainly associated with the liver and adipose tissue. All membrane-localized enzymes are coloured dark green in the image. First, dihydroxyacetone phosphate (or glycerone phosphate) from glycolysis is used by the cytosolic enzyme glycerol-3-phosphate dehydrogenase [NAD(+)] to synthesize sn-glycerol 3-phosphate. Second, the mitochondrial outer membrane enzyme glycerol-3-phosphate acyltransferase esterifies an acyl-group to the sn-1 position of sn-glycerol 3-phosphate to form 1-acyl-sn-glycerol 3-phosphate (lysophosphatidic acid or LPA). The next three steps are localized to the endoplasmic reticulum membrane. The enzyme 1-acyl-sn-glycerol-3-phosphate acyltransferase converts LPA into phosphatidic acid (1,2-diacyl-sn-glycerol 3-phosphate) by esterifying an acyl-group to the sn-2 position of the glycerol backbone. Next, magnesium-dependent phosphatidate phosphatase catalyzes the conversion of phosphatidic acid into diacylglycerol. Last, the enzyme diacylglycerol O-acyltransferase synthesizes triacylglycerol from diacylglycerol and a fatty acyl-CoA.

## Proteins
Glycerol-3-phosphate dehydrogenase [NAD(+)] (Gpd1l, D3ZAP9); Glycerol-3-phosphate acyltransferase 2, mitochondrial (Gpat2, D3ZI76); 1-acylglycerol-3-phosphate O-acyltransferase 1; Lipin 2; Diacylglycerol O-acyltransferase 1 (Dgat1, Q9ERM3)

## Metabolites
Adrenoyl-CoA; Coenzyme A; DG(20:4(8Z,11Z,14Z,17Z)/22:2(13Z,16Z)/0:0); Dihydroxyacetone phosphate; Docosadienoyl-CoA; Eicosatetraenoyl-CoA; Glycerol 3-phosphate; Hydrogen Ion; LPA(20:4(8Z,11Z,14Z,17Z)/0:0); NAD; NADH; PA(20:4(8Z,11Z,14Z,17Z)/22:2(13Z,16Z)); Phosphate; TG(20:4(8Z,11Z,14Z,17Z)/22:2(13Z,16Z)/22:4(7Z,10Z,13Z,16Z)); Water

## Reactions
1. NADH + Dihydroxyacetone phosphate + Hydrogen Ion => NAD + Glycerol 3-phosphate; catalyst: Glycerol-3-phosphate dehydrogenase [NAD(+)], cytoplasmic (Gpd1l)
2. Eicosatetraenoyl-CoA + Glycerol 3-phosphate => Coenzyme A + LPA(20:4(8Z,11Z,14Z,17Z)/0:0); catalyst: Glycerol-3-phosphate acyltransferase 2, mitochondrial (Gpat2)
3. Transport: LPA(20:4(8Z,11Z,14Z,17Z)/0:0) [Mitochondrial Outer Membrane] => LPA(20:4(8Z,11Z,14Z,17Z)/0:0) [Endoplasmic Reticulum Membrane]
4. LPA(20:4(8Z,11Z,14Z,17Z)/0:0) + Docosadienoyl-CoA => Coenzyme A + PA(20:4(8Z,11Z,14Z,17Z)/22:2(13Z,16Z)); catalyst: 1-acylglycerol-3-phosphate O-acyltransferase 1
5. Water + PA(20:4(8Z,11Z,14Z,17Z)/22:2(13Z,16Z)) => Phosphate + DG(20:4(8Z,11Z,14Z,17Z)/22:2(13Z,16Z)/0:0); catalyst: Lipin 2
6. DG(20:4(8Z,11Z,14Z,17Z)/22:2(13Z,16Z)/0:0) + Adrenoyl-CoA => Coenzyme A + TG(20:4(8Z,11Z,14Z,17Z)/22:2(13Z,16Z)/22:4(7Z,10Z,13Z,16Z)); catalyst: Diacylglycerol O-acyltransferase (Dgat1)

## Linked pathways
Glycolysis via Dihydroxyacetone phosphate

Pathway: De Novo Triacylglycerol Biosynthesis TG(20:4(8Z,11Z,14Z,17Z)/22:2(13Z,16Z)/22:4(7Z,10Z,13Z,16Z)) (SMP0092178, PW093199)